AGORA2 Cronobacter sakazakii ATCC BAA 894: Nucleotide salvage pathway
Organism: Cronobacter sakazakii ATCC BAA 894
4 reactions and 4 genes.

1. Adenine Phosphoribosyltransferase, EC 2.4.2.7, 2.4.2.8
   Adenine + 5-Phospho-alpha-D-ribose 1-diphosphate => AMP + Diphosphate  (cytosol)
   Genes: g.683.peg.1078

2. Guanine Phosphoribosyltransferase, EC 2.4.2.22, 2.4.2.7, 2.4.2.8
   Guanine + 5-Phospho-alpha-D-ribose 1-diphosphate => GMP + Diphosphate  (cytosol)
   Genes: g.683.peg.2376 or g.683.peg.1990

3. Hypoxanthine Phosphoribosyltransferase (Hypoxanthine), EC 2.4.2.8
   Hypoxanthine + 5-Phospho-alpha-D-ribose 1-diphosphate => IMP + Diphosphate  (cytosol)
   Genes: g.683.peg.2376

4. uracil phosphoribosyltransferase, EC 2.4.2.9
   5-Phospho-alpha-D-ribose 1-diphosphate + uracil => Diphosphate + UMP  (cytosol)
   Genes: unknown gene and g.683.peg.3149